pcSecKmarx (edkerk/pcSecYeastSpecies): Transport (part 53 of 103)
Organism: an organism or community that the file does not name
21455 reactions and 269 genes.
The model file names no subsystems; reactions are grouped by the subsystem or pathway that their identifiers have in BiGG, VMH, KEGG or MetaCyc, so a group may be only a fragment of its pathway.

reaction | equation | compartment | EC | gene rule | PMID
KLMA 30204 M9 ERADM sec Sbh1p Sss1p Ssh1p Cdc48p Ubx2p Ufd1p Npl4p complex | 8 Ubiquitin for Transfer [cytoplasm] + KLMA_30204_M9_misf_G5 [endoplasmic reticulum] → 8 Ubiquitin [cytoplasm] + KLMA 30204 M9 misf G6 [cytoplasm] | several | - | - | -
KLMA 30204 M9 ERAD sec Dsk2p Rad23p Png1p Uba1p complex | KLMA 30204 M9 misf G6 [cytoplasm] → 2 N-acetyl-alpha-D-glucosamine 1-phosphate [cytoplasm] + 7 D-mannose [endoplasmic reticulum] + KLMA 30204 misfolding [cytoplasm] | several | - | - | -
KLMA 30204 M8 GNG G4 mature GLER COPI formation Arf1p Gea1p Gea2p Rer1p Erd2p Cop1p Sec26p Sec27p Sec21p Ret2p Sec28p Ret3p | 2 H2O [cytoplasm] + 2 GTP [cytoplasm] + KLMA 30204 M8 GNG G4 mature[Golgi] [Golgi] → 2 H+ [cytoplasm] + 2 phosphate [cytoplasm] + 2 GDP [cytoplasm] + KLMA 30204 M8 GNG G4 mature COPI G1 [cytoplasm] | several | - | - | -
KLMA 30204 M8 GNG G4 mature GLER COPI uncoating and fission Rer1p Ret2p Cop1p Sec27p Sec21p Bet1p | KLMA 30204 M8 GNG G4 mature COPI G1 [cytoplasm] → KLMA_30204_mature [endoplasmic reticulum] | several | - | - | -
KLMA_30204_M8_GNG_G4_mature_GLER3_final demand | KLMA_30204_mature [endoplasmic reticulum] → KLMA_30204_folding [endoplasmic reticulum membrane] | several | - | - | -
r_0316_complex_formation | KLMA_30204_folding [endoplasmic reticulum membrane] → r 0316 complex [cytoplasm] | several | - | - | -
KLMA_30208_Post_translation_PSTA_sec_BIP_NEFS_complex | 3 ATP [cytoplasm] + 3 H2O [cytoplasm] + KLMA 30208 translocate 3 [cytoplasm] → 3 H+ [cytoplasm] + 3 ADP [cytoplasm] + 3 phosphate [cytoplasm] + KLMA_30208 [endoplasmic reticulum] | several | - | - | -
KLMA_30208_Survaliancecplx formation of misfoled protein_Yos9p_Hrd1p_Hrd3p | 8 Ubiquitin for Transfer [cytoplasm] + KLMA_30208_misf_G5 [endoplasmic reticulum] → 8 Ubiquitin [cytoplasm] + KLMA 30208 misf G6 [cytoplasm] | several | - | - | -
KLMA 30208 mature LDSV Arf1p Sec3p Sec5p Sec6p Sec8p Sec10p Sec15p Exo70p Exo84p Sec4p Chc1p Clc1p | H2O [cytoplasm] + GTP [cytoplasm] + KLMA 30208 mature[Golgi] [Golgi] → H+ [cytoplasm] + phosphate [cytoplasm] + GDP [cytoplasm] + KLMA_30208_folding [cell envelope] | several | - | - | -
r_1514_complex_formation | KLMA_30208_folding [cell envelope] → r 1514 complex [cytoplasm] | several | - | - | -
r_1521_complex_formation | KLMA_30208_folding [cell envelope] → r 1521 complex [cytoplasm] | several | - | - | -
r_1523_complex_formation | KLMA_30208_folding [cell envelope] → r 1523 complex [cytoplasm] | several | - | - | -
r_1525_complex_formation | KLMA_30208_folding [cell envelope] → r 1525 complex [cytoplasm] | several | - | - | -
r_1535_complex_formation | KLMA_30208_folding [cell envelope] → r 1535 complex [cytoplasm] | several | - | - | -
r_1539_complex_formation | KLMA_30208_folding [cell envelope] → r 1539 complex [cytoplasm] | several | - | - | -
r_1543_complex_formation | KLMA_30208_folding [cell envelope] → r 1543 complex [cytoplasm] | several | - | - | -
r_1546_complex_formation | KLMA_30208_folding [cell envelope] → r 1546 complex [cytoplasm] | several | - | - | -
r_1555_complex_formation | KLMA_30208_folding [cell envelope] → r 1555 complex [cytoplasm] | several | - | - | -
r_1572_complex_formation | KLMA_30208_folding [cell envelope] → r 1572 complex [cytoplasm] | several | - | - | -
r_1579_complex_formation | KLMA_30208_folding [cell envelope] → r 1579 complex [cytoplasm] | several | - | - | -
r_1583_complex_formation | KLMA_30208_folding [cell envelope] → r 1583 complex [cytoplasm] | several | - | - | -
r_1603_complex_formation | KLMA_30208_folding [cell envelope] → r 1603 complex [cytoplasm] | several | - | - | -
r_1609_complex_formation | KLMA_30208_folding [cell envelope] → r 1609 complex [cytoplasm] | several | - | - | -
r_1620_complex_formation | KLMA_30208_folding [cell envelope] → r 1620 complex [cytoplasm] | several | - | - | -
r_1629_complex_formation | KLMA_30208_folding [cell envelope] → r 1629 complex [cytoplasm] | several | - | - | -
r_1641_complex_formation | KLMA_30208_folding [cell envelope] → r 1641 complex [cytoplasm] | several | - | - | -
r_1648_complex_formation | KLMA_30208_folding [cell envelope] → r 1648 complex [cytoplasm] | several | - | - | -
r_1650_complex_formation | KLMA_30208_folding [cell envelope] → r 1650 complex [cytoplasm] | several | - | - | -
r_1655_complex_formation | KLMA_30208_folding [cell envelope] → r 1655 complex [cytoplasm] | several | - | - | -
r_1670_complex_formation | KLMA_30208_folding [cell envelope] → r 1670 complex [cytoplasm] | several | - | - | -
r_1679_complex_formation | KLMA_30208_folding [cell envelope] → r 1679 complex [cytoplasm] | several | - | - | -
r_1704_complex_formation | KLMA_30208_folding [cell envelope] → r 1704 complex [cytoplasm] | several | - | - | -
r_1711_complex_formation | KLMA_30208_folding [cell envelope] → r 1711 complex [cytoplasm] | several | - | - | -
KLMA_30221 Signal peptidase | H2O [cytoplasm] + KLMA 30221 translocate 3 [cytoplasm] → KLMA_30221 [endoplasmic reticulum] + KLMA_30221_sp [endoplasmic reticulum] | several | - | - | -
KLMA_30221_export sp to cytosol | KLMA_30221_sp [endoplasmic reticulum] → KLMA 30221 sp [cytoplasm] | several | - | - | -
KLMA_30221_ERADM_sec_Sbh1p_Sss1p_Ssh1p_Cdc48p_Ubx2p_Ufd1p_Npl4p_complex | 8 Ubiquitin for Transfer [cytoplasm] + KLMA_30221_misf_G5 [endoplasmic reticulum] → 8 Ubiquitin [cytoplasm] + KLMA 30221 misf G6 [cytoplasm] | several | - | - | -
KLMA 30221 mature GLER COPI formation Arf1p Gea1p Gea2p Rer1p Erd2p Cop1p Sec26p Sec27p Sec21p Ret2p Sec28p Ret3p | 2 H2O [cytoplasm] + 2 GTP [cytoplasm] + KLMA 30221 mature[Golgi] [Golgi] → 2 H+ [cytoplasm] + 2 phosphate [cytoplasm] + 2 GDP [cytoplasm] + KLMA 30221 mature COPI G1 [cytoplasm] | several | - | - | -
KLMA 30221 mature GLER COPI uncoating and fission Rer1p Ret2p Cop1p Sec27p Sec21p Bet1p | KLMA 30221 mature COPI G1 [cytoplasm] → KLMA_30221_mature [endoplasmic reticulum] | several | - | - | -
Importing KLMA_30224 into n | KLMA 30224 peptide [cytoplasm] → KLMA 30224 peptide [nucleus] | several | - | - | -
export KLMA_30224 subunit from n | KLMA 30224 subunit [nucleus] → KLMA 30224 subunit [cytoplasm] | several | - | - | -
KLMA_30233 Signal peptidase | H2O [cytoplasm] + KLMA 30233 translocate 3 [cytoplasm] → KLMA_30233 [endoplasmic reticulum] + KLMA_30233_sp [endoplasmic reticulum] | several | - | - | -
KLMA_30233_ERNG_NG_OSTC_complex ER N-glycosylation | 3 Glucose(3)Mannose(9)GlucoseNAc(2)-PP-dolichol [endoplasmic reticulum] + KLMA_30233 [endoplasmic reticulum] → 3 dolichyl phosphate[endoplasmic reticulum] + KLMA_30233_G3M9 [endoplasmic reticulum] | several | - | - | -
KLMA_30233_export sp to cytosol | KLMA_30233_sp [endoplasmic reticulum] → KLMA 30233 sp [cytoplasm] | several | - | - | -
KLMA 30233 M9 ERADM sec Sbh1p Sss1p Ssh1p Cdc48p Ubx2p Ufd1p Npl4p complex | 8 Ubiquitin for Transfer [cytoplasm] + KLMA_30233_M9_misf_G5 [endoplasmic reticulum] → 8 Ubiquitin [cytoplasm] + KLMA 30233 M9 misf G6 [cytoplasm] | several | - | - | -
KLMA 30233 M9 ERAD sec Dsk2p Rad23p Png1p Uba1p complex | KLMA 30233 M9 misf G6 [cytoplasm] → 6 N-acetyl-alpha-D-glucosamine 1-phosphate [cytoplasm] + 21 D-mannose [endoplasmic reticulum] + KLMA 30233 misfolding [cytoplasm] | several | - | - | -
KLMA 30233 M8 GNG G4 mature GLER COPI formation Arf1p Gea1p Gea2p Rer1p Erd2p Cop1p Sec26p Sec27p Sec21p Ret2p Sec28p Ret3p | 2 H2O [cytoplasm] + 2 GTP [cytoplasm] + KLMA 30233 M8 GNG G4 mature[Golgi] [Golgi] → 2 H+ [cytoplasm] + 2 phosphate [cytoplasm] + 2 GDP [cytoplasm] + KLMA 30233 M8 GNG G4 mature COPI G1 [cytoplasm] | several | - | - | -
KLMA 30233 M8 GNG G4 mature GLER COPI uncoating and fission Rer1p Ret2p Cop1p Sec27p Sec21p Bet1p | KLMA 30233 M8 GNG G4 mature COPI G1 [cytoplasm] → KLMA_30233_mature [endoplasmic reticulum] | several | - | - | -
KLMA_30233_M8_GNG_G4_mature_GLER3_final demand | KLMA_30233_mature [endoplasmic reticulum] → KLMA_30233_folding [endoplasmic reticulum membrane] | several | - | - | -
r_0908_2_fwd_complex_formation | KLMA_30233_folding [endoplasmic reticulum membrane] → r 0908 2 fwd complex [cytoplasm] | several | - | - | -
r_0908_2_rvs_complex_formation | KLMA_30233_folding [endoplasmic reticulum membrane] → r 0908 2 rvs complex [cytoplasm] | several | - | - | -
KLMA_30234 Signal peptidase | H2O [cytoplasm] + KLMA 30234 translocate 3 [cytoplasm] → KLMA_30234 [endoplasmic reticulum] + KLMA_30234_sp [endoplasmic reticulum] | several | - | - | -
KLMA_30234_export sp to cytosol | KLMA_30234_sp [endoplasmic reticulum] → KLMA 30234 sp [cytoplasm] | several | - | - | -
KLMA_30234_GPI_G6_M9_Survaliancecplx formation of misfoled protein_Yos9p_Hrd1p_Hrd3p | 8 Ubiquitin for Transfer [cytoplasm] + KLMA_30234_GPI_G6_M9_misf_G5 [endoplasmic reticulum] → 8 Ubiquitin [cytoplasm] + KLMA 30234 GPI G6 M9 misf G6 [cytoplasm] | several | - | - | -
KLMA 30234 GPI G6 M9 ERAD sec Dsk2p Rad23p Png1p Uba1p complex | KLMA 30234 GPI G6 M9 misf G6 [cytoplasm] → 2 N-acetyl-alpha-D-glucosamine 1-phosphate [cytoplasm] + 7 D-mannose [endoplasmic reticulum] + KLMA 30234 misfolding [cytoplasm] | several | - | - | -
KLMA 30234 GPI G6 M8 GNG G4 mature LDSV Arf1p Sec3p Sec5p Sec6p Sec8p Sec10p Sec15p Exo70p Exo84p Sec4p Chc1p Clc1p | H2O [cytoplasm] + GTP [cytoplasm] + KLMA 30234 GPI G6 M8 GNG G4 mature[Golgi] [Golgi] → H+ [cytoplasm] + phosphate [cytoplasm] + GDP [cytoplasm] + KLMA_30234_folding [cell envelope] | several | - | - | -
r_1531_fwd_complex_formation | KLMA_30234_folding [cell envelope] → r 1531 fwd complex [cytoplasm] | several | - | - | -
r_1531_rvs_complex_formation | KLMA_30234_folding [cell envelope] → r 1531 rvs complex [cytoplasm] | several | - | - | -
r_1532_fwd_complex_formation | KLMA_30234_folding [cell envelope] → r 1532 fwd complex [cytoplasm] | several | - | - | -
r_1532_rvs_complex_formation | KLMA_30234_folding [cell envelope] → r 1532 rvs complex [cytoplasm] | several | - | - | -
r_1533_fwd_complex_formation | KLMA_30234_folding [cell envelope] → r 1533 fwd complex [cytoplasm] | several | - | - | -
r_1533_rvs_complex_formation | KLMA_30234_folding [cell envelope] → r 1533 rvs complex [cytoplasm] | several | - | - | -
r_1534_fwd_complex_formation | KLMA_30234_folding [cell envelope] → r 1534 fwd complex [cytoplasm] | several | - | - | -
r_1534_rvs_complex_formation | KLMA_30234_folding [cell envelope] → r 1534 rvs complex [cytoplasm] | several | - | - | -
r_1556_fwd_complex_formation | KLMA_30234_folding [cell envelope] → r 1556 fwd complex [cytoplasm] | several | - | - | -
r_1556_rvs_complex_formation | KLMA_30234_folding [cell envelope] → r 1556 rvs complex [cytoplasm] | several | - | - | -
r_1557_fwd_complex_formation | KLMA_30234_folding [cell envelope] → r 1557 fwd complex [cytoplasm] | several | - | - | -
r_1557_rvs_complex_formation | KLMA_30234_folding [cell envelope] → r 1557 rvs complex [cytoplasm] | several | - | - | -
r_1558_fwd_complex_formation | KLMA_30234_folding [cell envelope] → r 1558 fwd complex [cytoplasm] | several | - | - | -
r_1558_rvs_complex_formation | KLMA_30234_folding [cell envelope] → r 1558 rvs complex [cytoplasm] | several | - | - | -
r_1566_1_fwd_complex_formation | KLMA_30234_folding [cell envelope] → r 1566 1 fwd complex [cytoplasm] | several | - | - | -
r_1566_1_rvs_complex_formation | KLMA_30234_folding [cell envelope] → r 1566 1 rvs complex [cytoplasm] | several | - | - | -
r_1581_fwd_complex_formation | KLMA_30234_folding [cell envelope] → r 1581 fwd complex [cytoplasm] | several | - | - | -
r_1581_rvs_complex_formation | KLMA_30234_folding [cell envelope] → r 1581 rvs complex [cytoplasm] | several | - | - | -
r_1596_fwd_complex_formation | KLMA_30234_folding [cell envelope] → r 1596 fwd complex [cytoplasm] | several | - | - | -
r_1596_rvs_complex_formation | KLMA_30234_folding [cell envelope] → r 1596 rvs complex [cytoplasm] | several | - | - | -
r_1621_fwd_complex_formation | KLMA_30234_folding [cell envelope] → r 1621 fwd complex [cytoplasm] | several | - | - | -
r_1621_rvs_complex_formation | KLMA_30234_folding [cell envelope] → r 1621 rvs complex [cytoplasm] | several | - | - | -
r_1630_fwd_complex_formation | KLMA_30234_folding [cell envelope] → r 1630 fwd complex [cytoplasm] | several | - | - | -
r_1630_rvs_complex_formation | KLMA_30234_folding [cell envelope] → r 1630 rvs complex [cytoplasm] | several | - | - | -
r_1720_fwd_complex_formation | KLMA_30234_folding [cell envelope] → r 1720 fwd complex [cytoplasm] | several | - | - | -
r_1720_rvs_complex_formation | KLMA_30234_folding [cell envelope] → r 1720 rvs complex [cytoplasm] | several | - | - | -
Importing KLMA_30243 into m | KLMA 30243 peptide [cytoplasm] → KLMA 30243 peptide [mitochondrion] | several | - | - | -
export KLMA_30243 subunit from m | KLMA 30243 subunit [mitochondrion] → KLMA 30243 subunit [cytoplasm] | several | - | - | -
KLMA_30247 Signal peptidase | H2O [cytoplasm] + KLMA 30247 translocate 3 [cytoplasm] → KLMA_30247 [endoplasmic reticulum] + KLMA_30247_sp [endoplasmic reticulum] | several | - | - | -
KLMA_30247_OG_EROG_Pmt2p_Pmt5p_Pmt1p_Pmt6p_Pmt4p_Pmt3p_complex ER O-glycosylation | dolichyl D-mannosyl phosphate [endoplasmic reticulum] + KLMA_30247 [endoplasmic reticulum] → dolichyl phosphate[endoplasmic reticulum] + KLMA_30247_OG_M1 [endoplasmic reticulum] | several | - | - | -
KLMA_30247_OG_M1_ERNG_NG_OSTC_complex ER N-glycosylation | 3 Glucose(3)Mannose(9)GlucoseNAc(2)-PP-dolichol [endoplasmic reticulum] + KLMA_30247_OG_M1 [endoplasmic reticulum] → 3 dolichyl phosphate[endoplasmic reticulum] + KLMA_30247_OG_M1_G3M9 [endoplasmic reticulum] | several | - | - | -
KLMA_30247_export sp to cytosol | KLMA_30247_sp [endoplasmic reticulum] → KLMA 30247 sp [cytoplasm] | several | - | - | -
KLMA 30247 OG M1 M9 ERADM sec Sbh1p Sss1p Ssh1p Cdc48p Ubx2p Ufd1p Npl4p complex | 8 Ubiquitin for Transfer [cytoplasm] + KLMA_30247_OG_M1_M9_misf_G5 [endoplasmic reticulum] → 8 Ubiquitin [cytoplasm] + KLMA 30247 OG M1 M9 misf G6 [cytoplasm] | several | - | - | -
KLMA 30247 OG M1 M9 ERAD sec Dsk2p Rad23p Png1p Uba1p complex | KLMA 30247 OG M1 M9 misf G6 [cytoplasm] → 6 N-acetyl-alpha-D-glucosamine 1-phosphate [cytoplasm] + 22 D-mannose [endoplasmic reticulum] + KLMA 30247 misfolding [cytoplasm] | several | - | - | -
KLMA 30247 OG M1 M8 GNG G4 GOG G2 mature GLER COPI formation Arf1p Gea1p Gea2p Rer1p Erd2p Cop1p Sec26p Sec27p Sec21p Ret2p Sec28p Ret3p | 2 H2O [cytoplasm] + 2 GTP [cytoplasm] + KLMA 30247 OG M1 M8 GNG G4 GOG G2 mature[Golgi] [Golgi] → 2 H+ [cytoplasm] + 2 phosphate [cytoplasm] + 2 GDP [cytoplasm] + KLMA 30247 OG M1 M8 GNG G4 GOG G2 mature COPI G1 [cytoplasm] | several | - | - | -
KLMA 30247 OG M1 M8 GNG G4 GOG G2 mature GLER COPI uncoating and fission Rer1p Ret2p Cop1p Sec27p Sec21p Bet1p | KLMA 30247 OG M1 M8 GNG G4 GOG G2 mature COPI G1 [cytoplasm] → KLMA_30247_mature [endoplasmic reticulum] | several | - | - | -
KLMA_30267 Signal peptidase | H2O [cytoplasm] + KLMA 30267 translocate 3 [cytoplasm] → KLMA_30267 [endoplasmic reticulum] + KLMA_30267_sp [endoplasmic reticulum] | several | - | - | -
KLMA_30267_export sp to cytosol | KLMA_30267_sp [endoplasmic reticulum] → KLMA 30267 sp [cytoplasm] | several | - | - | -
KLMA_30267_Survaliancecplx formation of misfoled protein_Yos9p_Hrd1p_Hrd3p | 8 Ubiquitin for Transfer [cytoplasm] + KLMA_30267_misf_G5 [endoplasmic reticulum] → 8 Ubiquitin [cytoplasm] + KLMA 30267 misf G6 [cytoplasm] | several | - | - | -
KLMA 30267 mature LDSV Arf1p Sec3p Sec5p Sec6p Sec8p Sec10p Sec15p Exo70p Exo84p Sec4p Chc1p Clc1p | H2O [cytoplasm] + GTP [cytoplasm] + KLMA 30267 mature[Golgi] [Golgi] → H+ [cytoplasm] + phosphate [cytoplasm] + GDP [cytoplasm] + KLMA_30267_folding [cell envelope] | several | - | - | -
r_0176_2_complex_formation | KLMA_30267_folding [cell envelope] → r 0176 2 complex [cytoplasm] | several | - | - | -
KLMA_30269 Signal peptidase | H2O [cytoplasm] + KLMA 30269 translocate 3 [cytoplasm] → KLMA_30269 [endoplasmic reticulum] + KLMA_30269_sp [endoplasmic reticulum] | several | - | - | -
KLMA_30269_ERNG_NG_OSTC_complex ER N-glycosylation | 2 Glucose(3)Mannose(9)GlucoseNAc(2)-PP-dolichol [endoplasmic reticulum] + KLMA_30269 [endoplasmic reticulum] → 2 dolichyl phosphate[endoplasmic reticulum] + KLMA_30269_G3M9 [endoplasmic reticulum] | several | - | - | -
KLMA_30269_export sp to cytosol | KLMA_30269_sp [endoplasmic reticulum] → KLMA 30269 sp [cytoplasm] | several | - | - | -
KLMA 30269 M9 ERADM sec Sbh1p Sss1p Ssh1p Cdc48p Ubx2p Ufd1p Npl4p complex | 8 Ubiquitin for Transfer [cytoplasm] + KLMA_30269_M9_misf_G5 [endoplasmic reticulum] → 8 Ubiquitin [cytoplasm] + KLMA 30269 M9 misf G6 [cytoplasm] | several | - | - | -
KLMA 30269 M9 ERAD sec Dsk2p Rad23p Png1p Uba1p complex | KLMA 30269 M9 misf G6 [cytoplasm] → 4 N-acetyl-alpha-D-glucosamine 1-phosphate [cytoplasm] + 14 D-mannose [endoplasmic reticulum] + KLMA 30269 misfolding [cytoplasm] | several | - | - | -
KLMA 30269 M8 GNG G4 mature GLER COPI formation Arf1p Gea1p Gea2p Rer1p Erd2p Cop1p Sec26p Sec27p Sec21p Ret2p Sec28p Ret3p | 2 H2O [cytoplasm] + 2 GTP [cytoplasm] + KLMA 30269 M8 GNG G4 mature[Golgi] [Golgi] → 2 H+ [cytoplasm] + 2 phosphate [cytoplasm] + 2 GDP [cytoplasm] + KLMA 30269 M8 GNG G4 mature COPI G1 [cytoplasm] | several | - | - | -
KLMA 30269 M8 GNG G4 mature GLER COPI uncoating and fission Rer1p Ret2p Cop1p Sec27p Sec21p Bet1p | KLMA 30269 M8 GNG G4 mature COPI G1 [cytoplasm] → KLMA_30269_mature [endoplasmic reticulum] | several | - | - | -
KLMA_30269_M8_GNG_G4_mature_GLER3_final demand | KLMA_30269_mature [endoplasmic reticulum] → KLMA_30269_folding [endoplasmic reticulum membrane] | several | - | - | -
r_0894_fwd_complex_formation | KLMA_30269_folding [endoplasmic reticulum membrane] → r 0894 fwd complex [cytoplasm] | several | - | - | -
r_0894_rvs_complex_formation | KLMA_30269_folding [endoplasmic reticulum membrane] → r 0894 rvs complex [cytoplasm] | several | - | - | -
r_0895_fwd_complex_formation | KLMA_30269_folding [endoplasmic reticulum membrane] → r 0895 fwd complex [cytoplasm] | several | - | - | -
r_0895_rvs_complex_formation | KLMA_30269_folding [endoplasmic reticulum membrane] → r 0895 rvs complex [cytoplasm] | several | - | - | -
KLMA_30274 Signal peptidase | H2O [cytoplasm] + KLMA 30274 translocate 3 [cytoplasm] → KLMA_30274 [endoplasmic reticulum] + KLMA_30274_sp [endoplasmic reticulum] | several | - | - | -
KLMA_30274_export sp to cytosol | KLMA_30274_sp [endoplasmic reticulum] → KLMA 30274 sp [cytoplasm] | several | - | - | -
KLMA_30274_ERADM_sec_Sbh1p_Sss1p_Ssh1p_Cdc48p_Ubx2p_Ufd1p_Npl4p_complex | 8 Ubiquitin for Transfer [cytoplasm] + KLMA_30274_misf_G5 [endoplasmic reticulum] → 8 Ubiquitin [cytoplasm] + KLMA 30274 misf G6 [cytoplasm] | several | - | - | -
KLMA 30274 mature GLER COPI formation Arf1p Gea1p Gea2p Rer1p Erd2p Cop1p Sec26p Sec27p Sec21p Ret2p Sec28p Ret3p | 2 H2O [cytoplasm] + 2 GTP [cytoplasm] + KLMA 30274 mature[Golgi] [Golgi] → 2 H+ [cytoplasm] + 2 phosphate [cytoplasm] + 2 GDP [cytoplasm] + KLMA 30274 mature COPI G1 [cytoplasm] | several | - | - | -
KLMA 30274 mature GLER COPI uncoating and fission Rer1p Ret2p Cop1p Sec27p Sec21p Bet1p | KLMA 30274 mature COPI G1 [cytoplasm] → KLMA_30274_mature [endoplasmic reticulum] | several | - | - | -
KLMA_30276 Signal peptidase | H2O [cytoplasm] + KLMA 30276 translocate 3 [cytoplasm] → KLMA_30276 [endoplasmic reticulum] + KLMA_30276_sp [endoplasmic reticulum] | several | - | - | -
KLMA_30276_ERNG_NG_OSTC_complex ER N-glycosylation | Glucose(3)Mannose(9)GlucoseNAc(2)-PP-dolichol [endoplasmic reticulum] + KLMA_30276 [endoplasmic reticulum] → dolichyl phosphate[endoplasmic reticulum] + KLMA_30276_G3M9 [endoplasmic reticulum] | several | - | - | -
KLMA_30276_export sp to cytosol | KLMA_30276_sp [endoplasmic reticulum] → KLMA 30276 sp [cytoplasm] | several | - | - | -
KLMA_30276_M9_Survaliancecplx formation of misfoled protein_Yos9p_Hrd1p_Hrd3p | 8 Ubiquitin for Transfer [cytoplasm] + KLMA_30276_M9_misf_G5 [endoplasmic reticulum] → 8 Ubiquitin [cytoplasm] + KLMA 30276 M9 misf G6 [cytoplasm] | several | - | - | -
KLMA 30276 M9 ERAD sec Dsk2p Rad23p Png1p Uba1p complex | KLMA 30276 M9 misf G6 [cytoplasm] → 2 N-acetyl-alpha-D-glucosamine 1-phosphate [cytoplasm] + 7 D-mannose [endoplasmic reticulum] + KLMA 30276 misfolding [cytoplasm] | several | - | - | -
KLMA 30276 M8 GNG G4 mature LDSV Arf1p Sec3p Sec5p Sec6p Sec8p Sec10p Sec15p Exo70p Exo84p Sec4p Chc1p Clc1p | H2O [cytoplasm] + GTP [cytoplasm] + KLMA 30276 M8 GNG G4 mature[Golgi] [Golgi] → H+ [cytoplasm] + phosphate [cytoplasm] + GDP [cytoplasm] + KLMA_30276_folding [cell envelope] | several | - | - | -
r_1414_6_fwd_complex_formation | KLMA_30276_folding [cell envelope] → r 1414 6 fwd complex [cytoplasm] | several | - | - | -
r_1414_6_rvs_complex_formation | KLMA_30276_folding [cell envelope] → r 1414 6 rvs complex [cytoplasm] | several | - | - | -
r_1415_16_fwd_complex_formation | KLMA_30276_folding [cell envelope] → r 1415 16 fwd complex [cytoplasm] | several | - | - | -
r_1415_16_rvs_complex_formation | KLMA_30276_folding [cell envelope] → r 1415 16 rvs complex [cytoplasm] | several | - | - | -
r_1435_16_fwd_complex_formation | KLMA_30276_folding [cell envelope] → r 1435 16 fwd complex [cytoplasm] | several | - | - | -
r_1435_16_rvs_complex_formation | KLMA_30276_folding [cell envelope] → r 1435 16 rvs complex [cytoplasm] | several | - | - | -
r_1436_16_fwd_complex_formation | KLMA_30276_folding [cell envelope] → r 1436 16 fwd complex [cytoplasm] | several | - | - | -
r_1436_16_rvs_complex_formation | KLMA_30276_folding [cell envelope] → r 1436 16 rvs complex [cytoplasm] | several | - | - | -
r_1441_16_fwd_complex_formation | KLMA_30276_folding [cell envelope] → r 1441 16 fwd complex [cytoplasm] | several | - | - | -
r_1441_16_rvs_complex_formation | KLMA_30276_folding [cell envelope] → r 1441 16 rvs complex [cytoplasm] | several | - | - | -
r_1447_7_fwd_complex_formation | KLMA_30276_folding [cell envelope] → r 1447 7 fwd complex [cytoplasm] | several | - | - | -
r_1447_7_rvs_complex_formation | KLMA_30276_folding [cell envelope] → r 1447 7 rvs complex [cytoplasm] | several | - | - | -
r_1459_19_fwd_complex_formation | KLMA_30276_folding [cell envelope] → r 1459 19 fwd complex [cytoplasm] | several | - | - | -
r_1459_19_rvs_complex_formation | KLMA_30276_folding [cell envelope] → r 1459 19 rvs complex [cytoplasm] | several | - | - | -
r_1460_23_fwd_complex_formation | KLMA_30276_folding [cell envelope] → r 1460 23 fwd complex [cytoplasm] | several | - | - | -
r_1460_23_rvs_complex_formation | KLMA_30276_folding [cell envelope] → r 1460 23 rvs complex [cytoplasm] | several | - | - | -
r_1471_19_fwd_complex_formation | KLMA_30276_folding [cell envelope] → r 1471 19 fwd complex [cytoplasm] | several | - | - | -
r_1471_19_rvs_complex_formation | KLMA_30276_folding [cell envelope] → r 1471 19 rvs complex [cytoplasm] | several | - | - | -
r_1472_19_fwd_complex_formation | KLMA_30276_folding [cell envelope] → r 1472 19 fwd complex [cytoplasm] | several | - | - | -
r_1472_19_rvs_complex_formation | KLMA_30276_folding [cell envelope] → r 1472 19 rvs complex [cytoplasm] | several | - | - | -
r_1479_16_fwd_complex_formation | KLMA_30276_folding [cell envelope] → r 1479 16 fwd complex [cytoplasm] | several | - | - | -
r_1479_16_rvs_complex_formation | KLMA_30276_folding [cell envelope] → r 1479 16 rvs complex [cytoplasm] | several | - | - | -
r_1489_16_complex_formation | KLMA_30276_folding [cell envelope] → r 1489 16 complex [cytoplasm] | several | - | - | -
r_1490_20_fwd_complex_formation | KLMA_30276_folding [cell envelope] → r 1490 20 fwd complex [cytoplasm] | several | - | - | -
r_1490_20_rvs_complex_formation | KLMA_30276_folding [cell envelope] → r 1490 20 rvs complex [cytoplasm] | several | - | - | -
r_1492_9_fwd_complex_formation | KLMA_30276_folding [cell envelope] → r 1492 9 fwd complex [cytoplasm] | several | - | - | -
r_1492_9_rvs_complex_formation | KLMA_30276_folding [cell envelope] → r 1492 9 rvs complex [cytoplasm] | several | - | - | -
r_1493_16_fwd_complex_formation | KLMA_30276_folding [cell envelope] → r 1493 16 fwd complex [cytoplasm] | several | - | - | -
r_1493_16_rvs_complex_formation | KLMA_30276_folding [cell envelope] → r 1493 16 rvs complex [cytoplasm] | several | - | - | -
r_1494_16_fwd_complex_formation | KLMA_30276_folding [cell envelope] → r 1494 16 fwd complex [cytoplasm] | several | - | - | -
r_1494_16_rvs_complex_formation | KLMA_30276_folding [cell envelope] → r 1494 16 rvs complex [cytoplasm] | several | - | - | -
r_1584_11_fwd_complex_formation | KLMA_30276_folding [cell envelope] → r 1584 11 fwd complex [cytoplasm] | several | - | - | -
r_1584_11_rvs_complex_formation | KLMA_30276_folding [cell envelope] → r 1584 11 rvs complex [cytoplasm] | several | - | - | -
r_1643_11_fwd_complex_formation | KLMA_30276_folding [cell envelope] → r 1643 11 fwd complex [cytoplasm] | several | - | - | -
r_1643_11_rvs_complex_formation | KLMA_30276_folding [cell envelope] → r 1643 11 rvs complex [cytoplasm] | several | - | - | -
r_1644_10_fwd_complex_formation | KLMA_30276_folding [cell envelope] → r 1644 10 fwd complex [cytoplasm] | several | - | - | -
r_1644_10_rvs_complex_formation | KLMA_30276_folding [cell envelope] → r 1644 10 rvs complex [cytoplasm] | several | - | - | -
r_1658_10_fwd_complex_formation | KLMA_30276_folding [cell envelope] → r 1658 10 fwd complex [cytoplasm] | several | - | - | -
r_1658_10_rvs_complex_formation | KLMA_30276_folding [cell envelope] → r 1658 10 rvs complex [cytoplasm] | several | - | - | -
r_1661_10_fwd_complex_formation | KLMA_30276_folding [cell envelope] → r 1661 10 fwd complex [cytoplasm] | several | - | - | -
r_1661_10_rvs_complex_formation | KLMA_30276_folding [cell envelope] → r 1661 10 rvs complex [cytoplasm] | several | - | - | -
r_1666_10_fwd_complex_formation | KLMA_30276_folding [cell envelope] → r 1666 10 fwd complex [cytoplasm] | several | - | - | -
r_1666_10_rvs_complex_formation | KLMA_30276_folding [cell envelope] → r 1666 10 rvs complex [cytoplasm] | several | - | - | -
KLMA_30281 Signal peptidase | H2O [cytoplasm] + KLMA 30281 translocate 3 [cytoplasm] → KLMA_30281 [endoplasmic reticulum] + KLMA_30281_sp [endoplasmic reticulum] | several | - | - | -
KLMA_30281_ERNG_NG_OSTC_complex ER N-glycosylation | 3 Glucose(3)Mannose(9)GlucoseNAc(2)-PP-dolichol [endoplasmic reticulum] + KLMA_30281 [endoplasmic reticulum] → 3 dolichyl phosphate[endoplasmic reticulum] + KLMA_30281_G3M9 [endoplasmic reticulum] | several | - | - | -
KLMA_30281_export sp to cytosol | KLMA_30281_sp [endoplasmic reticulum] → KLMA 30281 sp [cytoplasm] | several | - | - | -
KLMA_30281_M9_Survaliancecplx formation of misfoled protein_Yos9p_Hrd1p_Hrd3p | 8 Ubiquitin for Transfer [cytoplasm] + KLMA_30281_M9_misf_G5 [endoplasmic reticulum] → 8 Ubiquitin [cytoplasm] + KLMA 30281 M9 misf G6 [cytoplasm] | several | - | - | -
KLMA 30281 M9 ERAD sec Dsk2p Rad23p Png1p Uba1p complex | KLMA 30281 M9 misf G6 [cytoplasm] → 6 N-acetyl-alpha-D-glucosamine 1-phosphate [cytoplasm] + 21 D-mannose [endoplasmic reticulum] + KLMA 30281 misfolding [cytoplasm] | several | - | - | -
Importing KLMA_30292 into m | KLMA 30292 peptide [cytoplasm] → KLMA 30292 peptide [mitochondrion] | several | - | - | -
export KLMA_30292 subunit from m | KLMA 30292 subunit [mitochondrion] → KLMA 30292 subunit [cytoplasm] | several | - | - | -
Importing KLMA_30300 into n | KLMA 30300 peptide [cytoplasm] → KLMA 30300 peptide [nucleus] | several | - | - | -
export KLMA_30300 subunit from n | KLMA 30300 subunit [nucleus] → KLMA 30300 subunit [cytoplasm] | several | - | - | -
KLMA_30302 Signal peptidase | H2O [cytoplasm] + KLMA 30302 translocate 3 [cytoplasm] → KLMA_30302 [endoplasmic reticulum] + KLMA_30302_sp [endoplasmic reticulum] | several | - | - | -
KLMA_30302_ERNG_NG_OSTC_complex ER N-glycosylation | 3 Glucose(3)Mannose(9)GlucoseNAc(2)-PP-dolichol [endoplasmic reticulum] + KLMA_30302 [endoplasmic reticulum] → 3 dolichyl phosphate[endoplasmic reticulum] + KLMA_30302_G3M9 [endoplasmic reticulum] | several | - | - | -
KLMA_30302_export sp to cytosol | KLMA_30302_sp [endoplasmic reticulum] → KLMA 30302 sp [cytoplasm] | several | - | - | -
KLMA 30302 M9 ERADM sec Sbh1p Sss1p Ssh1p Cdc48p Ubx2p Ufd1p Npl4p complex | 8 Ubiquitin for Transfer [cytoplasm] + KLMA_30302_M9_misf_G5 [endoplasmic reticulum] → 8 Ubiquitin [cytoplasm] + KLMA 30302 M9 misf G6 [cytoplasm] | several | - | - | -
KLMA 30302 M9 ERAD sec Dsk2p Rad23p Png1p Uba1p complex | KLMA 30302 M9 misf G6 [cytoplasm] → 6 N-acetyl-alpha-D-glucosamine 1-phosphate [cytoplasm] + 21 D-mannose [endoplasmic reticulum] + KLMA 30302 misfolding [cytoplasm] | several | - | - | -
KLMA 30302 M8 GNG G4 mature GLER COPI formation Arf1p Gea1p Gea2p Rer1p Erd2p Cop1p Sec26p Sec27p Sec21p Ret2p Sec28p Ret3p | 2 H2O [cytoplasm] + 2 GTP [cytoplasm] + KLMA 30302 M8 GNG G4 mature[Golgi] [Golgi] → 2 H+ [cytoplasm] + 2 phosphate [cytoplasm] + 2 GDP [cytoplasm] + KLMA 30302 M8 GNG G4 mature COPI G1 [cytoplasm] | several | - | - | -
KLMA 30302 M8 GNG G4 mature GLER COPI uncoating and fission Rer1p Ret2p Cop1p Sec27p Sec21p Bet1p | KLMA 30302 M8 GNG G4 mature COPI G1 [cytoplasm] → KLMA_30302_mature [endoplasmic reticulum] | several | - | - | -
KLMA_30302_M8_GNG_G4_mature_GLER3_final demand | KLMA_30302_mature [endoplasmic reticulum] → KLMA_30302_folding [endoplasmic reticulum membrane] | several | - | - | -
r_0913_complex_formation | KLMA_30302_folding [endoplasmic reticulum membrane] → r 0913 complex [cytoplasm] | several | - | - | -
r_1178_fwd_complex_formation | KLMA_30302_folding [endoplasmic reticulum membrane] → r 1178 fwd complex [cytoplasm] | several | - | - | -
r_1178_rvs_complex_formation | KLMA_30302_folding [endoplasmic reticulum membrane] → r 1178 rvs complex [cytoplasm] | several | - | - | -
KLMA_30305 Signal peptidase | H2O [cytoplasm] + KLMA 30305 translocate 3 [cytoplasm] → KLMA_30305 [endoplasmic reticulum] + KLMA_30305_sp [endoplasmic reticulum] | several | - | - | -
KLMA_30305_ERNG_NG_OSTC_complex ER N-glycosylation | 2 Glucose(3)Mannose(9)GlucoseNAc(2)-PP-dolichol [endoplasmic reticulum] + KLMA_30305 [endoplasmic reticulum] → 2 dolichyl phosphate[endoplasmic reticulum] + KLMA_30305_G3M9 [endoplasmic reticulum] | several | - | - | -
KLMA_30305_export sp to cytosol | KLMA_30305_sp [endoplasmic reticulum] → KLMA 30305 sp [cytoplasm] | several | - | - | -
KLMA_30305_M9_Survaliancecplx formation of misfoled protein_Yos9p_Hrd1p_Hrd3p | 8 Ubiquitin for Transfer [cytoplasm] + KLMA_30305_M9_misf_G5 [endoplasmic reticulum] → 8 Ubiquitin [cytoplasm] + KLMA 30305 M9 misf G6 [cytoplasm] | several | - | - | -
KLMA 30305 M9 ERAD sec Dsk2p Rad23p Png1p Uba1p complex | KLMA 30305 M9 misf G6 [cytoplasm] → 4 N-acetyl-alpha-D-glucosamine 1-phosphate [cytoplasm] + 14 D-mannose [endoplasmic reticulum] + KLMA 30305 misfolding [cytoplasm] | several | - | - | -
KLMA 30305 M8 GNG G4 mature LDSV Arf1p Sec3p Sec5p Sec6p Sec8p Sec10p Sec15p Exo70p Exo84p Sec4p Chc1p Clc1p | H2O [cytoplasm] + GTP [cytoplasm] + KLMA 30305 M8 GNG G4 mature[Golgi] [Golgi] → H+ [cytoplasm] + phosphate [cytoplasm] + GDP [cytoplasm] + KLMA_30305_folding [cell envelope] | several | - | - | -
r_1314_1_fwd_complex_formation | KLMA_30305_folding [cell envelope] → r 1314 1 fwd complex [cytoplasm] | several | - | - | -
r_1314_1_rvs_complex_formation | KLMA_30305_folding [cell envelope] → r 1314 1 rvs complex [cytoplasm] | several | - | - | -
KLMA_30310_Post_translation_PSTA_sec_BIP_NEFS_complex | 12 ATP [cytoplasm] + 12 H2O [cytoplasm] + KLMA 30310 translocate 3 [cytoplasm] → 12 H+ [cytoplasm] + 12 ADP [cytoplasm] + 12 phosphate [cytoplasm] + KLMA_30310 [endoplasmic reticulum] | several | - | - | -
KLMA_30310_Survaliancecplx formation of misfoled protein_Yos9p_Hrd1p_Hrd3p | 8 Ubiquitin for Transfer [cytoplasm] + KLMA_30310_misf_G5 [endoplasmic reticulum] → 8 Ubiquitin [cytoplasm] + KLMA 30310 misf G6 [cytoplasm] | several | - | - | -
KLMA 30310 mature LDSV Arf1p Sec3p Sec5p Sec6p Sec8p Sec10p Sec15p Exo70p Exo84p Sec4p Chc1p Clc1p | H2O [cytoplasm] + GTP [cytoplasm] + KLMA 30310 mature[Golgi] [Golgi] → H+ [cytoplasm] + phosphate [cytoplasm] + GDP [cytoplasm] + KLMA_30310_folding [cell envelope] | several | - | - | -
r_1389_4_fwd_complex_formation | KLMA_30310_folding [cell envelope] → r 1389 4 fwd complex [cytoplasm] | several | - | - | -
r_1389_4_rvs_complex_formation | KLMA_30310_folding [cell envelope] → r 1389 4 rvs complex [cytoplasm] | several | - | - | -
r_1703_3_complex_formation | KLMA_30310_folding [cell envelope] → r 1703 3 complex [cytoplasm] | several | - | - | -
Importing KLMA_30312 into m | KLMA 30312 peptide [cytoplasm] → KLMA 30312 peptide [mitochondrion] | several | - | - | -
export KLMA_30312 subunit from m | KLMA 30312 subunit [mitochondrion] → KLMA 30312 subunit [cytoplasm] | several | - | - | -
Importing KLMA_30325 into p | KLMA 30325 peptide [cytoplasm] → KLMA 30325 peptide [peroxisome] | several | - | - | -
export KLMA_30325 subunit from p | KLMA 30325 subunit [peroxisome] → KLMA 30325 subunit [cytoplasm] | several | - | - | -
KLMA_30327_Post_translation_PSTA_sec_BIP_NEFS_complex | 18 ATP [cytoplasm] + 18 H2O [cytoplasm] + KLMA 30327 translocate 3 [cytoplasm] → 18 H+ [cytoplasm] + 18 ADP [cytoplasm] + 18 phosphate [cytoplasm] + KLMA_30327 [endoplasmic reticulum] | several | - | - | -
KLMA_30327_ERADM_sec_Sbh1p_Sss1p_Ssh1p_Cdc48p_Ubx2p_Ufd1p_Npl4p_complex | 8 Ubiquitin for Transfer [cytoplasm] + KLMA_30327_misf_G5 [endoplasmic reticulum] → 8 Ubiquitin [cytoplasm] + KLMA 30327 misf G6 [cytoplasm] | several | - | - | -
KLMA 30327 mature GLER COPI formation Arf1p Gea1p Gea2p Rer1p Erd2p Cop1p Sec26p Sec27p Sec21p Ret2p Sec28p Ret3p | 2 H2O [cytoplasm] + 2 GTP [cytoplasm] + KLMA 30327 mature[Golgi] [Golgi] → 2 H+ [cytoplasm] + 2 phosphate [cytoplasm] + 2 GDP [cytoplasm] + KLMA 30327 mature COPI G1 [cytoplasm] | several | - | - | -
KLMA 30327 mature GLER COPI uncoating and fission Rer1p Ret2p Cop1p Sec27p Sec21p Bet1p | KLMA 30327 mature COPI G1 [cytoplasm] → KLMA_30327_mature [endoplasmic reticulum] | several | - | - | -
KLMA_30348_Post_translation_PSTA_sec_BIP_NEFS_complex | 8 ATP [cytoplasm] + 8 H2O [cytoplasm] + KLMA 30348 translocate 3 [cytoplasm] → 8 H+ [cytoplasm] + 8 ADP [cytoplasm] + 8 phosphate [cytoplasm] + KLMA_30348 [endoplasmic reticulum] | several | - | - | -
KLMA_30348_ERADM_sec_Sbh1p_Sss1p_Ssh1p_Cdc48p_Ubx2p_Ufd1p_Npl4p_complex | 8 Ubiquitin for Transfer [cytoplasm] + KLMA_30348_misf_G5 [endoplasmic reticulum] → 8 Ubiquitin [cytoplasm] + KLMA 30348 misf G6 [cytoplasm] | several | - | - | -
KLMA 30348 mature GLER COPI formation Arf1p Gea1p Gea2p Rer1p Erd2p Cop1p Sec26p Sec27p Sec21p Ret2p Sec28p Ret3p | 2 H2O [cytoplasm] + 2 GTP [cytoplasm] + KLMA 30348 mature[Golgi] [Golgi] → 2 H+ [cytoplasm] + 2 phosphate [cytoplasm] + 2 GDP [cytoplasm] + KLMA 30348 mature COPI G1 [cytoplasm] | several | - | - | -
KLMA 30348 mature GLER COPI uncoating and fission Rer1p Ret2p Cop1p Sec27p Sec21p Bet1p | KLMA 30348 mature COPI G1 [cytoplasm] → KLMA_30348_mature [endoplasmic reticulum] | several | - | - | -
KLMA_30348_mature_GLER3_final demand | KLMA_30348_mature [endoplasmic reticulum] → KLMA_30348_folding [endoplasmic reticulum membrane] | several | - | - | -
r_1625_1_fwd_complex_formation | KLMA_30348_folding [endoplasmic reticulum membrane] → r 1625 1 fwd complex [cytoplasm] | several | - | - | -
r_1625_1_rvs_complex_formation | KLMA_30348_folding [endoplasmic reticulum membrane] → r 1625 1 rvs complex [cytoplasm] | several | - | - | -
KLMA_30349 Signal peptidase | H2O [cytoplasm] + KLMA 30349 translocate 3 [cytoplasm] → KLMA_30349 [endoplasmic reticulum] + KLMA_30349_sp [endoplasmic reticulum] | several | - | - | -
KLMA_30349_OG_EROG_Pmt2p_Pmt5p_Pmt1p_Pmt6p_Pmt4p_Pmt3p_complex ER O-glycosylation | 2 dolichyl D-mannosyl phosphate [endoplasmic reticulum] + KLMA_30349 [endoplasmic reticulum] → 2 dolichyl phosphate[endoplasmic reticulum] + KLMA_30349_OG_M1 [endoplasmic reticulum] | several | - | - | -
KLMA_30349_OG_M1_ERNG_NG_OSTC_complex ER N-glycosylation | Glucose(3)Mannose(9)GlucoseNAc(2)-PP-dolichol [endoplasmic reticulum] + KLMA_30349_OG_M1 [endoplasmic reticulum] → dolichyl phosphate[endoplasmic reticulum] + KLMA_30349_OG_M1_G3M9 [endoplasmic reticulum] | several | - | - | -
KLMA_30349_export sp to cytosol | KLMA_30349_sp [endoplasmic reticulum] → KLMA 30349 sp [cytoplasm] | several | - | - | -
KLMA_30349_OG_M1_M9_Survaliancecplx formation of misfoled protein_Yos9p_Hrd1p_Hrd3p | 8 Ubiquitin for Transfer [cytoplasm] + KLMA_30349_OG_M1_M9_misf_G5 [endoplasmic reticulum] → 8 Ubiquitin [cytoplasm] + KLMA 30349 OG M1 M9 misf G6 [cytoplasm] | several | - | - | -
KLMA 30349 OG M1 M9 ERAD sec Dsk2p Rad23p Png1p Uba1p complex | KLMA 30349 OG M1 M9 misf G6 [cytoplasm] → 2 N-acetyl-alpha-D-glucosamine 1-phosphate [cytoplasm] + 9 D-mannose [endoplasmic reticulum] + KLMA 30349 misfolding [cytoplasm] | several | - | - | -
KLMA_30352_Post_translation_PSTA_sec_BIP_NEFS_complex | 21 ATP [cytoplasm] + 21 H2O [cytoplasm] + KLMA 30352 translocate 3 [cytoplasm] → 21 H+ [cytoplasm] + 21 ADP [cytoplasm] + 21 phosphate [cytoplasm] + KLMA_30352 [endoplasmic reticulum] | several | - | - | -
KLMA_30352_Survaliancecplx formation of misfoled protein_Yos9p_Hrd1p_Hrd3p | 8 Ubiquitin for Transfer [cytoplasm] + KLMA_30352_misf_G5 [endoplasmic reticulum] → 8 Ubiquitin [cytoplasm] + KLMA 30352 misf G6 [cytoplasm] | several | - | - | -
KLMA 30352 mature LDSV Arf1p Sec3p Sec5p Sec6p Sec8p Sec10p Sec15p Exo70p Exo84p Sec4p Chc1p Clc1p | H2O [cytoplasm] + GTP [cytoplasm] + KLMA 30352 mature[Golgi] [Golgi] → H+ [cytoplasm] + phosphate [cytoplasm] + GDP [cytoplasm] + KLMA_30352_folding [cell envelope] | several | - | - | -
r_1318_23_complex_formation | KLMA_30352_folding [cell envelope] → r 1318 23 complex [cytoplasm] | several | - | - | -
r_1319_23_fwd_complex_formation | KLMA_30352_folding [cell envelope] → r 1319 23 fwd complex [cytoplasm] | several | - | - | -